A KEGG organism pathway
Organism: Babesia bovis (Eukaryotes > Protists > Alveolates > Apicomplexans)
Genes are placed on KEGG's reference pathway by orthology. The organism may not use every step.

Reaction sequence 1
1. Oxaloacetate + Acetyl-CoA => Citrate. Citrate + CoA <=> Acetyl-CoA + H2O + Oxaloacetate (R00351, EC 2.3.3.1). Catalysed by citrate synthase: BBOV_II006920.
2. Citrate => Isocitrate. Citrate <=> cis-Aconitate + H2O (R01325, EC 4.2.1.3). Catalysed by aconitate hydratase: BBOV_III011790. Then: Isocitrate <=> cis-Aconitate + H2O (R01900, EC 4.2.1.3). Catalysed by aconitate hydratase: BBOV_III011790. Alternatively: Citrate <=> Isocitrate (R01324, EC 4.2.1.3). Catalysed by aconitate hydratase: BBOV_III011790.
3. Isocitrate => 2-Oxoglutarate. Isocitrate + NADP+ <=> Oxalosuccinate + NADPH + H+ (R01899, EC 1.1.1.42). Catalysed by isocitrate dehydrogenase: BBOV_III007260. Then: Oxalosuccinate <=> 2-Oxoglutarate + CO2 (R00268, EC 1.1.1.42). Catalysed by isocitrate dehydrogenase: BBOV_III007260. Alternatively: Isocitrate + NADP+ <=> 2-Oxoglutarate + CO2 + NADPH + H+ (R00267, EC 1.1.1.42). Catalysed by isocitrate dehydrogenase: BBOV_III007260.

Further reactions
Links 2-Oxoglutarate + L-Phenylalanine and L-Glutamate + Phenylpyruvate. L-Phenylalanine + 2-Oxoglutarate <=> Phenylpyruvate + L-Glutamate (R00694, EC 2.6.1.1). Catalysed by aspartate aminotransferase, cytoplasmic: BBOV_III010960.
Links 2-Oxoglutarate + L-Tyrosine and L-Glutamate + 3-(4-Hydroxyphenyl)pyruvate. L-Tyrosine + 2-Oxoglutarate <=> 3-(4-Hydroxyphenyl)pyruvate + L-Glutamate (R00734, EC 2.6.1.1). Catalysed by aspartate aminotransferase, cytoplasmic: BBOV_III010960.
2-Oxoglutarate => Succinyl-CoA. 2-Oxoglutarate + CoA + NAD+ <=> Succinyl-CoA + CO2 + NADH + H+ (R08549, EC 1.2.1.105). Catalysed by 2-oxoglutarate dehydrogenase E1 component: BBOV_I002070; dihydrolipoyl dehydrogenase: BBOV_IV007190; 2-oxoglutarate dehydrogenase E2 component (dihydrolipoamide succinyltransferase): BBOV_IV004840.
2-Oxoadipate => Glutaryl-CoA. 2-Oxoadipate + CoA + NAD+ <=> Glutaryl-CoA + CO2 + NADH + H+ (R01933, EC 1.2.1.-). Catalysed by dihydrolipoyl dehydrogenase: BBOV_IV007190; 2-oxoglutarate dehydrogenase E2 component (dihydrolipoamide succinyltransferase): BBOV_IV004840.
Pyruvate => Acetyl-CoA. Pyruvate + CoA + NAD+ <=> Acetyl-CoA + CO2 + NADH + H+ (R00209, EC 1.2.1.104). Catalysed by dihydrolipoyl dehydrogenase: BBOV_IV007190.
3-Methyl-2-oxobutanoic acid => 2-Methylpropanoyl-CoA. 3-Methyl-2-oxobutanoic acid + CoA + NAD+ <=> 2-Methylpropanoyl-CoA + CO2 + NADH + H+ (R01210, EC 1.2.1.25). Catalysed by 2-oxoisovalerate dehydrogenase E1 component subunit alpha: BBOV_III008200; 2-oxoisovalerate dehydrogenase E1 component subunit beta: BBOV_IV008190; dihydrolipoyl dehydrogenase: BBOV_IV007190; 2-oxoisovalerate dehydrogenase E2 component (dihydrolipoyl transacylase): BBOV_II001300.
(S)-3-Methyl-2-oxopentanoic acid => (S)-2-Methylbutanoyl-CoA. (S)-3-Methyl-2-oxopentanoic acid + CoA + NAD+ <=> (S)-2-Methylbutanoyl-CoA + CO2 + NADH + H+ (R03171, EC 1.2.1.25). Catalysed by 2-oxoisovalerate dehydrogenase E1 component subunit alpha: BBOV_III008200; 2-oxoisovalerate dehydrogenase E1 component subunit beta: BBOV_IV008190; dihydrolipoyl dehydrogenase: BBOV_IV007190; 2-oxoisovalerate dehydrogenase E2 component (dihydrolipoyl transacylase): BBOV_II001300.
Oxaloacetate <=> L-Aspartate. L-Aspartate + 2-Oxoglutarate <=> Oxaloacetate + L-Glutamate (R00355, EC 2.6.1.1). Catalysed by aspartate aminotransferase, cytoplasmic: BBOV_III010960.
4-Methyl-2-oxopentanoate => 3-Methylbutanoyl-CoA. 4-Methyl-2-oxopentanoate + CoA + NAD+ <=> 3-Methylbutanoyl-CoA + CO2 + NADH + H+ (R01651, EC 1.2.1.25). Catalysed by 2-oxoisovalerate dehydrogenase E1 component subunit alpha: BBOV_III008200; 2-oxoisovalerate dehydrogenase E1 component subunit beta: BBOV_IV008190; dihydrolipoyl dehydrogenase: BBOV_IV007190; 2-oxoisovalerate dehydrogenase E2 component (dihydrolipoyl transacylase): BBOV_II001300.

Name of this pathway: 2-Oxocarboxylic acid metabolism - Babesia bovis
KEGG pathway bbo01210
Class: Pathway map

Modules complete in this genome
Citrate cycle, first carbon oxidation, oxaloacetate => 2-oxoglutarate (M00010)
